iMM904_NADcorrected_1127_FTHFLm (tlawrence3/Tasmanian-Devil): Transport Peroxisomal
Organism: Saccharomyces cerevisiae S288C
18 reactions and 1 gene.

1. acetylcarnitine transport out of peroxisome
   O_Acetylcarnitine [peroxisome] -> O_Acetylcarnitine [cytoplasm]

2. AKG transporter peroxisome
   2_Oxoglutarate [cytoplasm] <-> 2_Oxoglutarate [peroxisome]

3. aspartate glutamate peroxisomal shuttle
   L_Aspartate [cytoplasm] + L_Glutamate [peroxisome] <-> L_Aspartate [peroxisome] + L_Glutamate [cytoplasm]

4. AMPATP transporter peroxisomal
   AMP [peroxisome] + ATP [cytoplasm] + H [peroxisome] -> AMP [cytoplasm] + ATP [peroxisome] + H [cytoplasm]
   Genes: ANT1 [YPR128C]

5. ADPATP transporter peroxisomal
   ADP [peroxisome] + ATP [cytoplasm] + H [peroxisome] -> ADP [cytoplasm] + ATP [peroxisome] + H [cytoplasm]
   Genes: ANT1 [YPR128C]

6. carnitine acetylcarnitine carrier peroxisomal
   O_Acetylcarnitine [peroxisome] + L_Carnitine [cytoplasm] -> O_Acetylcarnitine [cytoplasm] + L_Carnitine [peroxisome]

7. carnitine transport into peroxsiome
   L_Carnitine [cytoplasm] -> L_Carnitine [peroxisome]

8. cystathione peroxisomal transport
   L_Cystathionine [cytoplasm] <-> L_Cystathionine [peroxisome]

9. glyoxylate transport peroxisomal
   Glyoxylate [cytoplasm] <-> Glyoxylate [peroxisome]

10. H2O transport peroxisomal
   H2O [cytoplasm] <-> H2O [peroxisome]

11. Homocysteine peroxisomal transport via proton symport
   H [cytoplasm] + L_Homocysteine [cytoplasm] <-> H [peroxisome] + L_Homocysteine [peroxisome]

12. ammonia peroxisomal transport
   Ammonium [cytoplasm] <-> Ammonium [peroxisome]

13. phosphate peroxisomal transport via proton symport
   H [cytoplasm] + Phosphate [cytoplasm] <-> H [peroxisome] + Phosphate [peroxisome]

14. pyruvate peroxisomal transport via proton symport
   H [cytoplasm] + Pyruvate [cytoplasm] <-> H [peroxisome] + Pyruvate [peroxisome]

15. oxidized thioredoxin peroxisomal transport via diffusion
   Oxidized_thioredoxin [cytoplasm] <-> Oxidized_thioredoxin [peroxisome]

16. reduced thioredoxin peroxisomal transport via diffusion
   Reduced_thioredoxin [cytoplasm] <-> Reduced_thioredoxin [peroxisome]

17. citratemalate antiport into peroxisome
   Citrate [peroxisome] + L_Malate [cytoplasm] <-> Citrate [cytoplasm] + L_Malate [peroxisome]

18. malateoxaloacetate shuttle
   L_Malate [peroxisome] + Oxaloacetate [cytoplasm] <-> L_Malate [cytoplasm] + Oxaloacetate [peroxisome]